One subsystem of Gut microbiome atlas model msp_1628, a genome-scale metabolic model of Lachnoclostridium sp. An118 (metagenomic species pangenome msp_1628): 28 reactions.
The model file names no subsystems; reactions are grouped by the subsystem or pathway that their identifiers have in BiGG, VMH, KEGG or MetaCyc, so a group may be only a fragment of its pathway.

- H2O + CMP <=> ribose-5-phosphate + Cytosine in the cytosol. Cytidine-5'-monophosphate phosphoribo(deoxyribo)hydrolase (EC 3.2.2.10), no gene assigned.
- Uracil + ribose-5-phosphate => H2O + Pseudouridine 5'-phosphate in the cytosol. Uracil hydro-lyase (adding D-ribose 5-phosphate) (EC 4.2.1.70), no gene assigned.
- ATP + CMP <=> ADP + CDP in the cytosol. ATP:CMP phosphotransferase (EC 2.7.4.14), no gene assigned.
- ATP + Cytidine => ADP + CMP in the cytosol. ATP:cytidine 5'-phosphotransferase (EC 2.7.1.48), no gene assigned.
- UTP + Cytidine => UDP + CMP in the cytosol. UTP:cytidine 5'-phosphotransferase (EC 2.7.1.48), no gene assigned.
- GTP + Cytidine => GDP + CMP in the cytosol. GTP:cytidine 5'-phosphotransferase (EC 2.7.1.48), no gene assigned.
- H2O + ATP + L-Glutamine + UTP => ADP + Phosphate + L-Glutamate + CTP + 2 H+ in the cytosol. UTP:ammonia ligase(ADP-forming) (EC 6.3.4.2), no gene assigned.
- H2O + 2 ATP + L-Glutamine + H2CO3 => 2 ADP + Phosphate + L-Glutamate + H+ + Carbamoylphosphate in the cytosol. Carbon-dioxide:L-glutamine amido-ligase (ADP-forming, (EC 6.3.5.5), no gene assigned.
- ITP + Cytidine => CMP + IDP in the cytosol. ITP:cytidine 5'-phosphotransferase (EC 2.7.1.48), no gene assigned.
- ATP + Uridine => ADP + UMP in the cytosol. ATP:uridine 5'-phosphotransferase (EC 2.7.1.48), no gene assigned.
- ATP + UMP <=> ADP + UDP in the cytosol. ATP:nucleoside-phosphate phosphotransferase (EC 2.7.4.4, 2.7.4.14, 2.7.4.22, 2.7.4.-), no gene assigned.
- H+ + Orotidylic acid <=> CO2 + UMP in the cytosol. Orotidine-5'-phosphate carboxy-lyase (EC 4.1.1.23), no gene assigned.
- UTP + Uridine => UDP + UMP in the cytosol. UTP:uridine 5'-phosphotransferase (EC 2.7.1.48), no gene assigned.
- GTP + Uridine => GDP + UMP in the cytosol. GTP:uridine 5'-phosphotransferase (EC 2.7.1.48), no gene assigned.
- ITP + Uridine => IDP + UMP in the cytosol. ITP:uridine 5'-phosphotransferase (EC 2.7.1.48), no gene assigned.
- PRPP + Orotate => PPi + Orotidylic acid in the cytosol. Orotidine-5'-phosphate:pyrophosphate phosphoribosyltransferase (EC 2.4.2.10), no gene assigned.
- dGTP + Uridine => UMP + dGDP in the cytosol. dGTP:uridine 5'-phosphotransferase (EC 2.7.1.48), no gene assigned.
- dGTP + Cytidine => CMP + dGDP in the cytosol. dGTP:cytidine 5'-phosphotransferase (EC 2.7.1.48), no gene assigned.
- ATP + dTMP <=> ADP + dTDP in the cytosol. ATP:dTMP phosphotransferase (EC 2.7.4.12, 2.7.4.9), no gene assigned.
- ATP + Deoxyuridine => ADP + dUMP in the cytosol. ATP:deoxyuridine 5'-phosphotransferase (EC 2.7.1.21), no gene assigned.
- Phosphate + H+ + Deoxyuridine <=> Uracil + deoxyribose-1-phosphate in the cytosol. deoxyuridine:orthophosphate 2-deoxy-D-ribosyltransferase (EC 2.4.2.1, 2.4.2.4, 2.4.2.23, 2.4.2.2), no gene assigned.
- Uracil + PRPP => PPi + UMP in the cytosol. UMP:pyrophosphate phosphoribosyltransferase (EC 2.4.2.9), no gene assigned.
- ATP + Pseudouridine => ADP + Pseudouridine 5'-phosphate in the cytosol. ATP:pseudouridine 5'-phosphotransferase (EC 2.7.1.83), no gene assigned.
- UTP + trdrd => H2O + dUTP + trdox in the cytosol. Ribonucleotide reductase: UTP (EC 1.17.4.2), no gene assigned.
- Uridine + dUTP => UMP + dUDP in the cytosol. dUTP:uridine 5'-phosphotransferase (EC 2.7.1.48), no gene assigned.
- dUTP + Cytidine => CMP + dUDP in the cytosol. dUTP:cytidine 5'-phosphotransferase (EC 2.7.1.48), no gene assigned.
- NADP + trdrd => NADPH + H+ + trdox in the cytosol. TRDR (EC 1.6.4.5, 1.8.1.9), no gene assigned.
- UDP + trdrd => H2O + dUDP + trdox in the cytosol. 2'-Deoxyuridine 5'-diphosphate:oxidized-thioredoxin (EC 1.17.4.1), no gene assigned.

Subsystem: Pyrimidine metabolism